Reactions with no subsystem in Streptococcus pneumoniae GA47562
Subsystem of AGORA2 Streptococcus pneumoniae GA47562, a genome-scale metabolic model of Streptococcus pneumoniae GA47562, version 2.01. It holds 4 reactions and 5 genes.

1. ATP synthase (four protons for one ATP), EC 3.6.3.14
   ADP [cytosol] + 4 H+ [extracellular space] + phosphate [cytosol] → ATP [cytosol] + H2O [cytosol] + 3 H+ [cytosol]
   Genes: unknown gene and CN18_RS09855 and CN18_RS09860 and CN18_RS09870 and CN18_RS09875 and unknown genes and CN18_RS09865

2. Trimethylamine N-oxide reductase (menaquinol 8), EC 1.6.6.9
   H+ + Menaquinol 8 + Trimethylamine N-oxide → H2O + Menaquinone 8 + trimethylamine  (cytosol)

3. bio1
   0.0079397 10-Formyltetrahydrofolate + 0.0079397 2-Demethylmenaquinone 8 + 0.0079397 5-Methyltetrahydrofolate + 0.0079397 acyl carrier protein + 0.0018061 Peptidoglycan polymer (n subunits) + 0.0079397 Adenosylcobalamin + 0.0018061 Anteisoheptadecanoyllipoteichoic acid (n=24), linked, unsubstituted + 0.0018061 Anteisoheptadecanoyllipoteichoic acid (n=24), linked, N-acetyl-D-glucosamine + 0.0018061 Anteisoheptadecanoyllipoteichoic acid (n=24), linked, D-alanine substituted + 0.0018061 Anteisoheptadecanoyllipoteichoic acid (n=24), linked, glucose substituted + 0.26756 L-alanine + 0.0079397 S-Adenosyl-L-methionine + 0.1934 L-arginine + 0.14833 L-asparagine + 0.14833 L-aspartate + 41.2914 ATP + 0.0079397 calcium(2+) + 0.0079397 Chloride + 0.0085871 cardiolipin (tetraoctadecanoyl, n-C18:0) + 0.0085871 cardiolipin (14-methyl-hexadecanoyl, anteiso-C17) + 0.0085871 cardiolipin (15-methyl-hexadecanoyl, iso-C17) + 0.0079397 CoA + 0.0079397 Co2+ + 0.026124 CTP + 0.0079397 Cu2+ + 0.056954 L-cysteine + 0.016179 dATP + 0.010697 dCTP + 0.010697 dGTP + DNA replication + 0.016179 dTTP + 0.0079397 FAD + 0.0079397 Fe2+ + 0.0079397 Fe3+ + 0.261 L-glutamine + 0.261 L-glutamate + 0.40933 Glycine + 0.0018061 glycerol teichoic acid (n=45), linked, unsubstituted + 0.0018061 glycerol teichoic acid (n=45), linked, D-ala substituted + 0.0018061 glycerol teichoic acid (n=45), linked, glucose substituted + 0.0079397 Reduced glutathione + 0.042403 GTP + 41.257 H+ + 0.081948 L-histidine + 0.0018061 Isoheptadecanoyllipoteichoic acid (n=24), linked, unsubstituted + 0.0018061 Isoheptadecanoyllipoteichoic acid (n=24), linked, N-acetyl-D-glucosamine + 0.0018061 Isoheptadecanoyllipoteichoic acid (n=24), linked, D-alanine substituted + 0.0018061 Isoheptadecanoyllipoteichoic acid (n=24), linked, glucose substituted + 0.27043 L-isoleucine + 0.0079397 potassium + 0.34746 L-leucine + 0.3237 L-lysine + 0.1135 L-methionine + 0.0079397 magnesium + 0.0079397 Mn2+ + 0.0079397 Menaquinone 8 + 0.0079397 NAD+ + 0.0079397 NADP+ + 0.0085871 phosphatidylethanolamine (dioctadecanoyl, n-C18:0) + 0.0085871 Phosphatidylethanolamine (14-methyl-hexadecanoyl, anteiso-C17) + 0.0085871 Phosphatidylethanolamine (15-methyl-hexadecanoyl, iso-C17) + 0.0085871 Phosphatidylglycerol (dioctadecanoyl, n-C18:0) + 0.0085871 Phosphatidylglycerol (14-methyl-hexadecanoyl, anteiso-C17) + 0.0085871 Phosphatidylglycerol (15-methyl-hexadecanoyl, iso-C17) + 0.17619 L-phenylalanine + 0.0079397 Protoheme + 0.16103 L-proline + Protein biosynthesis + 0.0079397 Putrescine + 0.0079397 Pyridoxal 5-phosphate + 0.0079397 Ubiquinone-8 + 0.0079397 Riboflavin + RNA transcription + 0.21675 L-serine + 0.0079397 Siroheme + 0.0079397 sulfate + 0.0079397 Spermidine + 0.0018061 Stearoyllipoteichoic acid (n=24), linked, unsubstituted + 0.0018061 Stearoyllipoteichoic acid (n=24), linked, N-acetyl-D-glucosamine + 0.0018061 Stearoyllipoteichoic acid (n=24), linked, D-alanine substituted + 0.0018061 Stearoyllipoteichoic acid (n=24), linked, glucose substituted + 0.0018061 minor teichoic acid (acetylgalactosamine glucose phosphate, n=30) + 0.0079397 5,6,7,8-Tetrahydrofolate + 0.0079397 Thiamine diphosphate + 0.18684 L-threonine + 0.054496 L-tryptophan + 0.11104 L-tyrosine + 0.0018061 Undecaprenyl diphosphate + 0.028225 UTP + 0.30772 L-valine + 0.0079397 Zinc → 0.0072242 Peptidoglycan polymer (n-1 subunits) + 41.257 ADP + 0.0079397 apoprotein + Produced biomass + 0.0079397 Cobinamide + 0.0079397 5,6-Dimethylbenzimidazole + 45.354 H2O + 41.2491 phosphate + 0.1849 Diphosphate  (cytosol)

4. Trimethylamine N-oxide reductase (demethylmenaquinol 8), EC 1.6.6.9
   2-Demethylmenaquinol 8 + H+ + Trimethylamine N-oxide → 2-Demethylmenaquinone 8 + H2O + trimethylamine  (cytosol)